One subsystem of KBase model GCF_000242635.2, a genome-scale metabolic model of Solitalea canadensis DSM 3403: 3 reactions and 6 genes.
The model file names no subsystems; reactions are grouped by the subsystem or pathway that their identifiers have in BiGG, VMH, KEGG or MetaCyc, so a group may be only a fragment of its pathway.

1. Glutathione:hydrogen-peroxide oxidoreductase, EC 1.11.1.9
   H2O2 + 2 GSH -> 2 H2O + Oxidized glutathione  (cytosol)
   Genes: SOLCA_RS12545 and SOLCA_RS11955

2. glutathione gamma-glutamylaminopeptidase, EC 2.3.2.2, 3.4.19.13
   H2O + GSH <-> L-Glutamate + Cys-Gly  (cytosol)
   Genes: SOLCA_RS15375

3. L-cysteinylglycine dipeptidase, EC 3.4.11.1, 3.4.11.2, 3.4.11.23
   H2O + Cys-Gly <-> Glycine + L-Cysteine  (cytosol)
   Genes: (SOLCA_RS14675 and SOLCA_RS08855) or SOLCA_RS15950 or SOLCA_RS15950

Subsystem: Glutathione metabolism